Chlorocyclohexane and chlorobenzene degradation in Alistipes obesi (metagenomic species pangenome msp_0225)
Subsystem of Gut microbiome atlas model msp_0225, a genome-scale metabolic model of Alistipes obesi (metagenomic species pangenome msp_0225). It holds 4 reactions.
The model file names no subsystems; reactions are grouped by the subsystem or pathway that their identifiers have in BiGG, VMH, KEGG or MetaCyc, so a group may be only a fragment of its pathway.

1. 1,3,4,6-Tetrachloro-1,4-cyclohexadiene chlorohydrolase (rxn03670), EC 3.8.1.5
   H2O + 1,3,4,6-Tetrachloro-1,4-cyclohexadiene <=> H+ + Cl- + 2,4,5-Trichloro-2,5-cyclohexadiene-1-ol  (cytosol)

2. rxn03671, EC 3.8.1.5
   H2O + 2,4,5-Trichloro-2,5-cyclohexadiene-1-ol <=> H+ + Cl- + 2,5-Dichloro-2,5-cyclohexadiene-1,4-diol  (cytosol)

3. beta-hexachlorocyclohexane halidohydrolase (rxn07484), EC 3.8.1.5
   H2O + beta-BHC <=> H+ + Cl- + beta-2,3,4,5,6-Pentachlorocyclohexanol  (cytosol)

4. beta-2,3,4,5,6-Pentachlorocyclohexanol halidohydrolase (rxn07485), EC 3.8.1.5
   H2O + beta-2,3,4,5,6-Pentachlorocyclohexanol <=> H+ + Cl- + beta-2,3,5,6-Tetrachloro-1,4-cyclohexanediol  (cytosol)